Model Exported from COBRA Toolbox (hongzhonglu/yeast_GEM_multi_omics_analysis): Ubiquinone and other terpenoid-quinone biosynthesis
Organism: Saccharomyces cerevisiae S288C
3 reactions.

reaction | equation | compartment | EC | gene rule | PMID
4-hydroxybenzoate formation | 4-hydroxybenzoyl-CoA + H2O → 4-hydroxybenzoate + CoA + H+ | cytoplasm | - | - | -
geranylgeranyltranstransferase | geranylgeranyl diphosphate + isopentenyl diphosphate → diphosphate + pentaprenyl diphosphate | cytoplasm | - | - | -
chorismate pyruvate lyase | chorismate → 4-hydroxybenzoate + pyruvate | cytoplasm | - | - | -